One subsystem of modelCM (egreen18/LrGG_GEM), a genome-scale metabolic model of an organism or community that the file does not name: 6 reactions and 6 genes.
The model file names no subsystems; reactions are grouped by the subsystem or pathway that their identifiers have in BiGG, VMH, KEGG or MetaCyc, so a group may be only a fragment of its pathway.

1. D-serine dehydrogenase
   Nicotinamide adenine dinucleotide phosphate + D-Serine <-> H+ + Nicotinamide adenine dinucleotide phosphate - reduced + 2-Aminomalonate semialdehyde  (cytosol)
   Genes: LGG_RS11510
   Note: RHEA: 30107;30108;30109;30110
MetaNetX (MNX) Equation: MNXR68763

2. L-serine dehydrogenase, EC 1.1.1.276
   Nicotinamide adenine dinucleotide phosphate + L-Serine <-> H+ + Nicotinamide adenine dinucleotide phosphate - reduced + 2-Aminomalonate semialdehyde  (cytosol)
   Genes: LGG_RS11510
   Note: RHEA: 21596;21597;21598;21599
BioCyc: META:RXN0-2201
MetaNetX (MNX) Equation: MNXR69383
KEGG Reaction: R06126

3. Phosphoserine phosphatase (L-serine), EC 3.1.3.3
   H2O + O-Phospho-L-serine -> Phosphate + L-Serine  (cytosol)
   Genes: lcl_NC_013198_1_prot_WP_014569335_1_820
   Note: BioCyc: META:RXN0-5114
BioPath Reaction: RXN00207
MetaNetX (MNX) Equation: MNXR4486
KEGG Reaction: R00582
RHEA: 21208;21209;21210;21211
UniPathway Reaction: UCR00582;UER00198

4. Glycine hydroxymethyltransferase, reversible, EC 2.1.2.1
   L-Serine + 5,6,7,8-Tetrahydrofolate <-> H2O + Glycine + 5,10-Methylenetetrahydrofolate  (cytosol)
   Genes: LGG_RS05640
   Note: RHEA: 15481;15482;15483;15484
KEGG Reaction: R00945
UniPathway Reaction: UCR00945;UER00914;UER01023
MetaNetX (MNX) Equation: MNXR2619

5. L-serine deaminase, EC 4.3.1.19
   L-Serine -> Ammonium + Pyruvate  (cytosol)
   Genes: lcl_NC_013198_1_prot_WP_014569534_1_1180 and lcl_NC_013198_1_prot_WP_014569535_1_1181
   Note: MetaNetX (MNX) Equation: MNXR84190

6. L-threonine dehydrogenase, EC 1.1.1.103
   Nicotinamide adenine dinucleotide + L-Threonine -> H+ + Nicotinamide adenine dinucleotide - reduced + L-2-Amino-3-oxobutanoate  (cytosol)
   Genes: LGG_RS13120
   Note: BioCyc: META:THREODEHYD-RXN
BioPath Reaction: RXN00323
MetaNetX (MNX) Equation: MNXR69968
KEGG Reaction: R01465
RHEA: 13161;13162;13163;13164
UniPathway Reaction: UCR01465;UER00505

Subsystem: Glycine and Serine Metabolism